Cardiolipin Biosynthesis CL(a-13:0/14:0/18:2(9Z,11Z)/23:0) (SMP0230626)

Organism: Homo sapiens
Category: Metabolite Pathway / Metabolic

Reactions among these elements:
1. Dihydroxyacetone phosphate + NADH => Glycerol 3-phosphate + NAD; catalysed by Glycerol-3-phosphate dehydrogenase [NAD(+)], cytoplasmic (GPD1)
2. Anteisotridecanoyl-CoA + Glycerol 3-phosphate => Coenzyme A + LysoPA(a-13:0/0:0); catalysed by Glycerol-3-phosphate acyltransferase (GPAM)

Proteins:
Glycerol-3-phosphate dehydrogenase [NAD(+)], cytoplasmic (GPD1, P21695); 1-Acyl-sn-glycerol-3-phosphate acyltransferase epsilon (AGPAT5, Q9NUQ2); Phosphatidate cytidylyltransferase 2 (CDS2, O95674); CDP-diacylglycerol--glycerol-3-phosphate 3-phosphatidyltransferase, mitochondrial (PGS1, Q32NB8); Phosphatidylglycerophosphatase and protein-tyrosine phosphatase 1 (PTPMT1, Q8WUK0); Cardiolipin synthase (CRLS1, Q9UJA2); Glycerol-3-phosphate acyltransferase

Genes in the diagram:
GPAM

Metabolites:
Anteisotridecanoyl-CoA; Coenzyme A; Cytidine monophosphate; Cytidine triphosphate; Dihydroxyacetone phosphate; Glycerol 3-phosphate; Hydrogen Ion; LysoPA(a-13:0/0:0); NAD; NADH; PG(16:0/16:0); Phosphate; Pyrophosphate; Tetradecanoyl-CoA ; Water

Summary:
Cardiolipin (CL) is an important component of the inner mitochondrial membrane where it constitutes about 20% of the total lipid composition. It is essential for the optimal function of numerous enzymes that are involved in mitochondrial energy metabolism (Wikipedia). Cardiolipin biosynthesis occurs mainly in the mitochondria, but there also exists an alternative synthesis route for CDP-diacylglycerol that takes place in the endoplasmic reticulum. This second route may supplement this pathway. All membrane-localized enzymes are coloured dark green in the image. First, dihydroxyacetone phosphate (or glycerone phosphate) from glycolysis is used by the cytosolic enzyme glycerol-3-phosphate dehydrogenase [NAD(+)] to synthesize sn-glycerol 3-phosphate. Second, the mitochondrial outer membrane enzyme glycerol-3-phosphate acyltransferase esterifies an acyl-group to the sn-1 position of sn-glycerol 3-phosphate to form 1-acyl-sn-glycerol 3-phosphate (lysophosphatidic acid or LPA). Third, the enzyme 1-acyl-sn-glycerol-3-phosphate acyltransferase converts LPA into phosphatidic acid (PA or 1,2-diacyl-sn-glycerol 3-phosphate) by esterifying an acyl-group to the sn-2 position of the glycerol backbone. PA is then transferred to the inner mitochondrial membrane to continue cardiolipin synthesis. Fourth, magnesium-dependent phosphatidate cytidylyltransferase catalyzes the conversion of PA into CDP-diacylglycerol. Fifth, CDP-diacylglycerol--glycerol-3-phosphate 3-phosphatidyltransferase synthesizes phosphatidylglycerophosphate (PGP). Sixth, phosphatidylglycerophosphatase and protein-tyrosine phosphatase dephosphorylates PGP to form phosphatidylglycerol (PG). Last, cardiolipin synthase catalyzes the synthesis of cardiolipin by transferring a phosphatidyl group from a second CDP-diacylglycerol to PG. It requires a divalent metal cation cofactor.

References:
PMID 16678169, PMID 21173190, PMID 22409430, PMID 16460752, PMID 24549054, PMID 7772607, PMID 14702039, PMID 17974005